Pathway: Styrene degradation - Planctomyces sp. SH-PL14
KEGG pathway pls00643
Organism: Planctomyces sp. SH-PL14 (Prokaryotes > Bacteria > Planctomycetota > Planctomyces)
Projected from a reference pathway through KEGG orthologs, so not all of it need apply to this organism.
Class: Metabolism > Xenobiotics biodegradation and metabolism

Reactions:
* Acrylamide => Acrylic acid. Acrylic acid + Ammonia <=> Acrylamide + H2O (R05551, EC 3.5.1.4). Catalysed by amidase: amdA (VT03_03135).
* 2-Phenylacetamide => Phenylacetic acid. 2-Phenylacetamide + H2O <=> Phenylacetic acid + Ammonia (R02540, EC 3.5.1.4). Catalysed by amidase: amdA.
* Phenylacetonitrile => Phenylacetic acid. Phenylacetonitrile + 2 H2O <=> Phenylacetic acid + Ammonia (R07855, EC 3.5.5.1). Catalysed by nitrilase: VT03_03475.
